CAG-269_sp904384245 (ParkinsonLab/Chicken_microbiome): glyoxylate assimilation
Organism: an organism or community that the file does not name
3 reactions and 3 genes.

1. Acetyl-CoA carbon-dioxide ligase, EC 2.1.3.15
   Acetyl-CoA + carboxybiotin => Malonyl-CoA + BIOT  (cytosol)
   Genes: k141_147_6739_5951 and k141_147_7840_7022

2. biotin-carboxyl-carrier-protein:carbon-dioxide ligase (ADP-forming), EC 6.3.4.14
   ATP + H2CO3 + Holo-[carboxylase] => Phosphate + H+ + ADP + Carboxybiotin-carboxyl-carrier protein  (cytosol)
   Genes: k141_147_9442_8105

3. Acetyl-CoA:carbon-dioxide ligase (ADP-forming), EC 2.1.3.15
   Acetyl-CoA + Carboxybiotin-carboxyl-carrier protein => Malonyl-CoA + Holo-[carboxylase]  (cytosol)
   Genes: k141_147_6739_5951 and k141_147_7840_7022